Lachnoclostridium_1 (cgj-tang/MAMBO_MCMC_run): Reactions with no subsystem (part 1 of 3)
Organism: an organism or community that the file does not name
351 reactions and 240 genes.

1. Lysophospholipase L2 (2-acylglycerophosphoglycerol, n-C18:1) (rxn08851_c0), EC 3.1.1.5
   H2O + 2-Acyl-sn-glycero-3-phosphoglycerol octadec-11-enoyl ⇌ H+ + Glycerophosphoglycerol + octadecenoate  (cytosol_0)
   Genes: (kb|g.1050.peg.3078) or (kb|g.1050.peg.1125)

2. Lysophospholipase L1 (2-acylglycerophosphoglycerol, n-C16:1) (periplasm) (rxn08814_c0), EC 3.1.1.5
   H2O + 1-Acyl-sn-glycero-3-phosphoglycerol hexadec-9-enoyl ⇌ H+ + Glycerophosphoglycerol + hexadecenoate  (cytosol_0)
   Genes: (kb|g.1050.peg.3078) or (kb|g.1050.peg.1125)

3. Lysophospholipase L1 (2-acylglycerophosphoglycerol, n-C18:1) (periplasm) (rxn08816_c0), EC 3.1.1.5
   H2O + 1-Acyl-sn-glycero-3-phosphoglycerol octadec-11-enoyl ⇌ H+ + Glycerophosphoglycerol + octadecenoate  (cytosol_0)
   Genes: (kb|g.1050.peg.3078) or (kb|g.1050.peg.1125)

4. Lysophospholipase L1 (2-acylglycerophosphoglycerol, n-C14:1) (periplasm) (rxn08812_c0), EC 3.1.1.5
   H2O + 1-Acyl-sn-glycero-3-phosphoglycerol tetradec-7-enoyl ⇌ H+ + Glycerophosphoglycerol + tetradecenoate  (cytosol_0)
   Genes: (kb|g.1050.peg.3078) or (kb|g.1050.peg.1125)

5. Glycerophosphodiester phosphodiesterase (Glycerophosphoglycerol) (rxn08669_c0), EC 3.1.4.46
   H2O + Glycerophosphoglycerol → Glycerol-3-phosphate + Glycerol  (cytosol_0)
   Genes: (kb|g.1050.peg.223) or (kb|g.1050.peg.2307) or (kb|g.1050.peg.3466) or (kb|g.1050.peg.2470)

6. Lysophospholipase L1 (2-acylglycerophosphotidate, n-C16:1) (periplasm) (rxn08800_c0), EC 3.1.1.5
   H2O + 1-hexadec-9-enoyl-sn-glycerol 3-phosphate ⇌ H+ + Glycerol-3-phosphate + hexadecenoate  (cytosol_0)
   Genes: (kb|g.1050.peg.3078) or (kb|g.1050.peg.1125)

7. Lysophospholipase L2 (2-acylglycerophosphotidate, n-C18:1) (rxn08823_c0), EC 3.1.1.5
   H2O + 2-octadec-11-enoyl-sn-glycerol 3-phosphate ⇌ H+ + Glycerol-3-phosphate + octadecenoate  (cytosol_0)
   Genes: (kb|g.1050.peg.3078) or (kb|g.1050.peg.1125)

8. isoheptadecanoyl-CDPdiacylglycerol:sn-glycerol-3-phosphate 3-phosphatidyltransferase (rxn10259_c0), EC 2.7.8.5
   Glycerol-3-phosphate + CDP-1,2-diisoheptadecanoylglycerol ⇌ CMP + Diisoheptadecanoylphosphatidylglycerophosphate  (cytosol_0)
   Genes: (kb|g.1050.peg.554) or (kb|g.1050.peg.1279)

9. isoheptadecanoyl-Phosphatidylglycerophosphate phosphohydrolase (rxn10265_c0), EC 3.1.3.27
   H2O + Diisoheptadecanoylphosphatidylglycerophosphate → Phosphate + H+ + Diisoheptadecanoylphosphatidylglycerol  (cytosol_0)
   Genes: unknown gene

10. isoheptadecanoyl-cardiolipin synthase (rxn10337_c0)
   2 Diisoheptadecanoylphosphatidylglycerol ⇌ Glycerol + Isoheptadecanoylcardiolipin (B. subtilis)  (cytosol_0)
   Genes: (kb|g.1050.peg.212) or (kb|g.1050.peg.1718)

11. isopentadecanoyl-cardiolipin synthase (rxn10340_c0)
   2 Diisopentadecanoylphosphatidylglycerol ⇌ Glycerol + Isopentadecanoylcardiolipin (B. subtilis)  (cytosol_0)
   Genes: (kb|g.1050.peg.212) or (kb|g.1050.peg.1718)

12. palmitoyl-cardiolipin synthase (rxn10334_c0)
   2 Phosphatidylglycerol dihexadecanoyl ⇌ Glycerol + Palmitoylcardiolipin (B. subtilis)  (cytosol_0)
   Genes: (kb|g.1050.peg.212) or (kb|g.1050.peg.1718)

13. anteisoheptadecanoyl-cardiolipin synthase (rxn10338_c0)
   2 Dianteisoheptadecanoylphosphatidylglycerol ⇌ Glycerol + Anteisoheptadecanoylcardiolipin (B. subtilis)  (cytosol_0)
   Genes: (kb|g.1050.peg.212) or (kb|g.1050.peg.1718)

14. anteisopentadecanoyl-cardiolipin synthase (rxn10341_c0)
   2 Dianteisopentadecanoylphosphatidylglycerol ⇌ Glycerol + Anteisopentadecanoylcardiolipin (B. subtilis)  (cytosol_0)
   Genes: (kb|g.1050.peg.212) or (kb|g.1050.peg.1718)

15. myristoyl-cardiolipin synthase (rxn10335_c0)
   2 Phosphatidylglycerol ditetradecanoyl ⇌ Glycerol + Myristoylcardiolipin (B. subtilis)  (cytosol_0)
   Genes: (kb|g.1050.peg.212) or (kb|g.1050.peg.1718)

16. isohexadecanoyl-cardiolipin synthase (rxn10342_c0)
   2 Diisohexadecanoylphosphatidylglycerol ⇌ Glycerol + Isohexadecanoylcardiolipin (B. subtilis)  (cytosol_0)
   Genes: (kb|g.1050.peg.212) or (kb|g.1050.peg.1718)

17. isotetradecanoyl-cardiolipin synthase (rxn10339_c0)
   2 Diisotetradecanoylphosphatidylglycerol ⇌ Glycerol + Isotetradecanoylcardiolipin (B. subtilis)  (cytosol_0)
   Genes: (kb|g.1050.peg.212) or (kb|g.1050.peg.1718)

18. stearoyl-cardiolipin synthase (rxn10336_c0)
   2 Phosphatidylglycerol dioctadecanoyl ⇌ Glycerol + Stearoylcardiolipin (B. subtilis)  (cytosol_0)
   Genes: (kb|g.1050.peg.212) or (kb|g.1050.peg.1718)

19. GramPositiveBiomass auto biomass (biomass0)
   37.16 H2O + 41.2914 ATP + 0.00793966 NAD + 0.00793966 NADP + 0.00793966 CoA + 0.00793966 FAD + 0.00793966 Pyridoxal phosphate + 0.00793966 S-Adenosyl-L-methionine + 0.261005 L-Glutamate + 0.00793966 Heme + 0.00793966 Mn2+ + 0.409331 Glycine + 0.00793966 Zn2+ + 0.267561 L-Alanine + 0.0424026 GTP + 0.323695 L-Lysine + 0.148326 L-Aspartate + 0.00793966 GSH + 0.00793966 Sulfate + 0.193398 L-Arginine + 0.0261242 CTP + 0.261005 L-Glutamine + 0.216753 L-Serine + 0.00793966 TPP + 0.00793966 Cu2+ + 0.113498 L-Methionine + 0.0282247 UTP + 0.00793966 Ca2+ + 0.0544956 L-Tryptophan + 0.176189 L-Phenylalanine + 0.11104 L-Tyrosine + 0.056954 L-Cysteine + 0.00793966 Tetrahydrofolate + 0.00793966 Cl- + 0.34746 L-Leucine + 0.0173767 dATP + 0.00793966 Putrescine + 0.0819482 L-Histidine + 0.161028 L-Proline + 0.148326 L-Asparagine + 0.00793966 Co2+ + 0.307716 L-Valine + 0.186842 L-Threonine + 0.00793966 Calomide + 0.00793966 10-Formyltetrahydrofolate + 0.00793966 K+ + 0.00793966 Riboflavin + 0.00950078 dGTP + 0.00793966 Mg + 0.00793966 Spermidine + 0.270429 L-Isoleucine + 0.00793966 5-Methyltetrahydrofolate + 0.00950078 dCTP + 0.0173767 TTP + 0.00793966 Siroheme + 0.00180606 Bactoprenyl diphosphate + 0.00793966 Fe2+ + 0.00793966 fe3 + 0.00180606 tcam + 0.00793966 ACP + 0.00793966 2-Demethylmenaquinone 8 + 0.00793966 Menaquinone 8 + 0.00858713 phosphatidylethanolamine dioctadecanoyl + 0.00858713 Phosphatidylglycerol dioctadecanoyl + 0.00793966 Ubiquinone-8 + 0.00180606 Peptidoglycan polymer (n subunits) + 0.00180606 glycerol teichoic acid (n=45), linked, unsubstituted + 0.00180606 glycerol teichoic acid (n=45), linked, D-ala substituted + 0.00180606 glycerol teichoic acid (n=45), linked, glucose substituted + 0.00858713 Diisoheptadecanoylphosphatidylethanolamine + 0.00858713 Dianteisoheptadecanoylphosphatidylethanolamine + 0.00858713 Diisoheptadecanoylphosphatidylglycerol + 0.00858713 Dianteisoheptadecanoylphosphatidylglycerol + 0.00180606 Stearoyllipoteichoic acid (n=24), linked, unsubstituted + 0.00180606 Isoheptadecanoyllipoteichoic acid (n=24), linked, unsubstituted + 0.00180606 Anteisoheptadecanoyllipoteichoic acid (n=24), linked, unsubstituted + 0.00180606 Stearoyllipoteichoic acid (n=24), linked, glucose substituted + 0.00180606 Isoheptadecanoyllipoteichoic acid (n=24), linked, glucose substituted + 0.00180606 Anteisoheptadecanoyllipoteichoic acid (n=24), linked, glucose substituted + 0.00180606 Stearoyllipoteichoic acid (n=24), linked, N-acetyl-D-glucosamine + 0.00180606 Isoheptadecanoyllipoteichoic acid (n=24), linked, N-acetyl-D-glucosamine + 0.00180606 Anteisoheptadecanoyllipoteichoic acid (n=24), linked, N-acetyl-D-glucosamine + 0.00180606 Stearoyllipoteichoic acid (n=24), linked, D-alanine substituted + 0.00180606 Isoheptadecanoyllipoteichoic acid (n=24), linked, D-alanine substituted + 0.00180606 Anteisoheptadecanoyllipoteichoic acid (n=24), linked, D-alanine substituted + 0.00858713 Stearoylcardiolipin (B. subtilis) + 0.00858713 Isoheptadecanoylcardiolipin (B. subtilis) + 0.00858713 Anteisoheptadecanoylcardiolipin (B. subtilis) + Protein biosynthesis + DNA replication + RNA transcription → 41.257 ADP + 41.2491 Phosphate + 0.184901 PPi + 41.257 H+ + 0.00793966 Dimethylbenzimidazole + 0.00793966 Cobinamide + Biomass + 0.00793966 apo-ACP + 0.00722423 Peptidoglycan polymer (n-1 subunits)  (cytosol_0)

20. Peptidoglycan subunit synthesis (rxn10199_c0)
   Undecaprenyl-diphospho-N-acetylmuramoyl--N-acetylglucosamine-L-ala-D-glu-meso-2-6-diaminopimeloyl-D-ala-D-ala + Peptidoglycan polymer (n-1 subunits) ⇌ Bactoprenyl diphosphate + Peptidoglycan polymer (n subunits)  (cytosol_0)
   Genes: (kb|g.1050.peg.301) or (kb|g.1050.peg.3739) or (kb|g.1050.peg.3080)

21. Teichoic acid (glucose substituted) export (rxn10195_c0), EC 3.6.3.40
   Prenol-45n teichoic acid-glucose substituted + Peptidoglycan polymer (n-1 subunits) ⇌ Undecaprenylphosphate + glycerol teichoic acid (n=45), linked, glucose substituted  (cytosol_0)
   Genes: (kb|g.1050.peg.3500) and unknown gene

22. Teichoic acid (unsubstituted) export (rxn10194_c0), EC 3.6.3.40
   Prenol-45n teichoic acid + Peptidoglycan polymer (n-1 subunits) ⇌ Undecaprenylphosphate + glycerol teichoic acid (n=45), linked, unsubstituted  (cytosol_0)
   Genes: (kb|g.1050.peg.3500) and unknown gene

23. Teichoic acid (D-alanine substituted) export (rxn10196_c0), EC 3.6.3.40
   Prenol-45n teichoic acid-alanine substituted + Peptidoglycan polymer (n-1 subunits) ⇌ Undecaprenylphosphate + glycerol teichoic acid (n=45), linked, D-ala substituted  (cytosol_0)
   Genes: (kb|g.1050.peg.3500) and unknown gene

24. anteisoheptadecanoyl-glycerol-3-phosphate O-acyltransferase (rxn10206_c0), EC 2.3.1.15
   Glycerol-3-phosphate + fa12coa → CoA + 1-anteisoheptadecanoyl-sn-glycerol 3-phosphate  (cytosol_0)
   Genes: ((kb|g.1050.peg.1794) or (kb|g.1050.peg.1700)) and (kb|g.1050.peg.1054)

25. anteisoheptadecanoyl-1-acylglycerol-3-phosphate O-acyltransferase (rxn10215_c0), EC 2.3.1.51
   fa12coa + 1-anteisoheptadecanoyl-sn-glycerol 3-phosphate → CoA + 1,2-dianteisoheptadecanoyl-sn-glycerol 3-phosphate  (cytosol_0)
   Genes: (kb|g.1050.peg.1657) or (kb|g.1050.peg.3370)

26. anteisoheptadecanoyl-phosphatidate cytidylyltransferase (rxn10221_c0), EC 2.7.7.41
   CTP + 1,2-dianteisoheptadecanoyl-sn-glycerol 3-phosphate ⇌ PPi + CDP-1,2-dianteisoheptadecanoylglycerol  (cytosol_0)
   Genes: kb|g.1050.peg.1883

27. anteisoheptadecanoyl-CDPdiacylglycerol-serine O-phosphatidyltransferase (rxn10227_c0), EC 2.7.8.8
   L-Serine + CDP-1,2-dianteisoheptadecanoylglycerol → CMP + H+ + Dianteisoheptadecanoylphosphatidylserine  (cytosol_0)
   Genes: kb|g.1050.peg.1555

28. anteisoheptadecanoyl-phosphatidylserine decarboxylase (rxn10233_c0), EC 4.1.1.65
   2 H+ + Dianteisoheptadecanoylphosphatidylserine ⇌ CO2 + Dianteisoheptadecanoylphosphatidylethanolamine  (cytosol_0)
   Genes: kb|g.1050.peg.1617

29. anteisoheptadecanoyl-CDPdiacylglycerol:sn-glycerol-3-phosphate 3-phosphatidyltransferase (rxn10260_c0), EC 2.7.8.5
   Glycerol-3-phosphate + CDP-1,2-dianteisoheptadecanoylglycerol ⇌ CMP + Dianteisoheptadecanoylphosphatidylglycerophosphate  (cytosol_0)
   Genes: (kb|g.1050.peg.554) or (kb|g.1050.peg.1279)

30. anteisoheptadecanoyl-Phosphatidylglycerophosphate phosphohydrolase (rxn10266_c0), EC 3.1.3.27
   H2O + Dianteisoheptadecanoylphosphatidylglycerophosphate → Phosphate + H+ + Dianteisoheptadecanoylphosphatidylglycerol  (cytosol_0)
   Genes: unknown gene

31. anteisoheptadecanoyl-phosphatidic acid phosphatase (rxn10239_c0), EC 3.1.3.4
   H2O + 1,2-dianteisoheptadecanoyl-sn-glycerol 3-phosphate → Phosphate + H+ + 1,2-Dianteisoheptadecanoyl-sn-glycerol  (cytosol_0)
   Genes: unknown gene

32. anteisoheptadecanoyl-UDP-glucosyltransferase (monoglucosyl) (rxn10284_c0)
   UDP-glucose + 1,2-Dianteisoheptadecanoyl-sn-glycerol ⇌ UDP + Monoglucosyl-1,2 dianteisoheptadecanoylglycerol  (cytosol_0)
   Genes: kb|g.1050.peg.1443

33. anteisoheptadecanoyl-UDP-glucosyltransferase (diglucosyl) (rxn10275_c0)
   UDP-glucose + Monoglucosyl-1,2 dianteisoheptadecanoylglycerol ⇌ UDP + Diglucosyl-1,2 dianteisoheptadecanoylglycerol  (cytosol_0)
   Genes: kb|g.1050.peg.1443

34. anteisoheptadecanoyl-lipoteichoic acid synthesis (n=24), linked, unsubstituted (rxn10293_c0), EC 2.7.8.12
   24 CDPglycerol + Diglucosyl-1,2 dianteisoheptadecanoylglycerol ⇌ 24 CMP + Anteisoheptadecanoyllipoteichoic acid (n=24), linked, unsubstituted  (cytosol_0)
   Genes: (kb|g.1050.peg.1522) or (kb|g.1050.peg.2817)

35. anteisoheptadecanoyl-lipoteichoic acid synthesis (n=24), linked, glucose substituted (rxn10302_c0), EC 2.4.1.52
   24 UDP-glucose + Anteisoheptadecanoyllipoteichoic acid (n=24), linked, unsubstituted → 24 UDP + Anteisoheptadecanoyllipoteichoic acid (n=24), linked, glucose substituted  (cytosol_0)
   Genes: unknown gene

36. anteisoheptadecanoyl-lipoteichoic acid synthesis (n=24), linked, N-acetylglucosamine substituted (rxn10311_c0), EC 2.7.8.-
   24 UDP-N-acetylglucosamine + Anteisoheptadecanoyllipoteichoic acid (n=24), linked, unsubstituted → 24 UDP + Anteisoheptadecanoyllipoteichoic acid (n=24), linked, N-acetyl-D-glucosamine  (cytosol_0)
   Genes: unknown gene

37. anteisoheptadecanoyl-lipoteichoic acid synthesis (n=24), unlinked, D-alanine substituted (rxn10320_c0)
   24 ATP + 24 D-Alanine + Anteisoheptadecanoyllipoteichoic acid (n=24), linked, unsubstituted → 24 PPi + 24 AMP + Anteisoheptadecanoyllipoteichoic acid (n=24), linked, D-alanine substituted  (cytosol_0)
   Genes: unknown gene

38. Lysophospholipase L2 (2-acylglycerophosphotidate, n-C18:0) (rxn08822_c0), EC 3.1.1.5
   H2O + 2-octadecanoyl-sn-glycerol 3-phosphate ⇌ H+ + Glycerol-3-phosphate + ocdca  (cytosol_0)
   Genes: (kb|g.1050.peg.3078) or (kb|g.1050.peg.1125)

39. myristoyl-glycerol-3-phosphate O-acyltransferase (rxn10203_c0), EC 2.3.1.15
   Glycerol-3-phosphate + Myristoyl-CoA → CoA + 1-tetradecanoyl-sn-glycerol 3-phosphate  (cytosol_0)
   Genes: ((kb|g.1050.peg.1794) or (kb|g.1050.peg.1700)) and (kb|g.1050.peg.1054)

40. myristoyl-1-acylglycerol-3-phosphate O-acyltransferase (rxn10212_c0), EC 2.3.1.51
   Myristoyl-CoA + 1-tetradecanoyl-sn-glycerol 3-phosphate → CoA + 1,2-ditetradecanoyl-sn-glycerol 3-phosphate  (cytosol_0)
   Genes: (kb|g.1050.peg.1657) or (kb|g.1050.peg.3370)

41. CDP-diacylglycerol synthetase (n-C14:0) (rxn08307_c0), EC 2.7.7.41
   CTP + 1,2-ditetradecanoyl-sn-glycerol 3-phosphate ⇌ PPi + CDP-1,2-ditetradecanoylglycerol  (cytosol_0)
   Genes: kb|g.1050.peg.1883

42. Phosphatidylserine syntase (n-C14:0) (rxn09206_c0), EC 2.7.8.8
   L-Serine + CDP-1,2-ditetradecanoylglycerol → CMP + H+ + phosphatidylserine ditetradecanoyl  (cytosol_0)
   Genes: kb|g.1050.peg.1555

43. Phosphatidylserine decarboxylase (n-C14:0) (rxn09198_c0), EC 4.1.1.65
   2 H+ + phosphatidylserine ditetradecanoyl ⇌ CO2 + phosphatidylethanolamine ditetradecanoyl  (cytosol_0)
   Genes: kb|g.1050.peg.1617

44. Phosphatidylglycerol synthase (n-C14:0) (rxn09109_c0), EC 2.7.8.5
   Glycerol-3-phosphate + CDP-1,2-ditetradecanoylglycerol ⇌ CMP + Phosphatidylglycerophosphate ditetradecanoyl  (cytosol_0)
   Genes: (kb|g.1050.peg.554) or (kb|g.1050.peg.1279)

45. Lysophospholipase L1 (2-acylglycerophosphotidate, n-C14:0) (periplasm) (rxn08797_c0), EC 3.1.1.5
   H2O + 1-tetradecanoyl-sn-glycerol 3-phosphate ⇌ H+ + Glycerol-3-phosphate + Myristic acid  (cytosol_0)
   Genes: (kb|g.1050.peg.3078) or (kb|g.1050.peg.1125)

46. glycerol-3-phosphate acyltransferase (C16:0) (rxn08549_c0), EC 2.3.1.15
   Glycerol-3-phosphate + Palmitoyl-ACP → ACP + 1-hexadecanoyl-sn-glycerol 3-phosphate  (cytosol_0)
   Genes: ((kb|g.1050.peg.1794) or (kb|g.1050.peg.1700)) and (kb|g.1050.peg.1054)

47. 2-methylpropionyl-CoA:[acyl-carrier-protein] transferase (rxn05408_c0), EC 2.3.1.0
   Isobutyryl-CoA + ACP ⇌ CoA + isobutyryl-ACP  (cytosol_0)
   Genes: kb|g.1050.peg.3968

48. 2-methylpropionyl-ACP:malonyl-[acyl-carrier-protein] C-acyltransferase (decarboxylating) (rxn05409_c0), EC 2.3.1.0
   H+ + Malonyl-acyl-carrierprotein- + isobutyryl-ACP → CO2 + ACP + 4-methyl-3-oxo-pentanoyl-ACP  (cytosol_0)
   Genes: unknown gene and (kb|g.1050.peg.3695)

49. 13-methyl-tetra-decanoyl-ACP:[acyl-carrier-protein] transferase (rxn05453_c0), EC 2.3.1.0
   CoA + 13-methyl-tetra-decanoyl-ACP ⇌ fa3coa + ACP  (cytosol_0)
   Genes: kb|g.1050.peg.3968

50. isopentadecanoyl-1-acylglycerol-3-phosphate O-acyltransferase (rxn10217_c0), EC 2.3.1.51
   fa3coa + 1-isopentadecanoyl-sn-glycerol 3-phosphate → CoA + 1,2-diisopentadecanoyl-sn-glycerol 3-phosphate  (cytosol_0)
   Genes: (kb|g.1050.peg.1657) or (kb|g.1050.peg.3370)

51. isopentadecanoyl-phosphatidate cytidylyltransferase (rxn10223_c0), EC 2.7.7.41
   CTP + 1,2-diisopentadecanoyl-sn-glycerol 3-phosphate ⇌ PPi + CDP-1,2-diisopentadecanoylglycerol  (cytosol_0)
   Genes: kb|g.1050.peg.1883

52. isopentadecanoyl-CDPdiacylglycerol-serine O-phosphatidyltransferase (rxn10229_c0), EC 2.7.8.8
   L-Serine + CDP-1,2-diisopentadecanoylglycerol → CMP + H+ + Diisopentadecanoylphosphatidylserine  (cytosol_0)
   Genes: kb|g.1050.peg.1555

53. isopentadecanoyl-phosphatidylserine decarboxylase (rxn10235_c0), EC 4.1.1.65
   2 H+ + Diisopentadecanoylphosphatidylserine ⇌ CO2 + Diisopentadecanoylphosphatidylethanolamine  (cytosol_0)
   Genes: kb|g.1050.peg.1617

54. isopentadecanoyl-CDPdiacylglycerol:sn-glycerol-3-phosphate 3-phosphatidyltransferase (rxn10262_c0), EC 2.7.8.5
   Glycerol-3-phosphate + CDP-1,2-diisopentadecanoylglycerol ⇌ CMP + Diisopentadecanoylphosphatidylglycerophosphate  (cytosol_0)
   Genes: (kb|g.1050.peg.554) or (kb|g.1050.peg.1279)

55. isopentadecanoyl-glycerol-3-phosphate O-acyltransferase (rxn10208_c0), EC 2.3.1.15
   Glycerol-3-phosphate + fa3coa → CoA + 1-isopentadecanoyl-sn-glycerol 3-phosphate  (cytosol_0)
   Genes: ((kb|g.1050.peg.1794) or (kb|g.1050.peg.1700)) and (kb|g.1050.peg.1054)

56. 14-methyl-hexa-decanoyl-ACP:[acyl-carrier-protein] transferase (rxn05452_c0), EC 2.3.1.0
   CoA + 14-methyl-hexa-decanoyl-ACP ⇌ fa12coa + ACP  (cytosol_0)
   Genes: kb|g.1050.peg.3968

57. stearyl-ACP:[acyl-carrier-protein] transferase (rxn05459_c0), EC 2.3.1.3
   CoA + Octodecanoyl-ACP ⇌ strcoa + ACP  (cytosol_0)
   Genes: kb|g.1050.peg.3968

58. stearoyl-1-acylglycerol-3-phosphate O-acyltransferase (rxn10213_c0), EC 2.3.1.51
   strcoa + 1-octadecanoyl-sn-glycerol 3-phosphate → CoA + 1,2-dioctadecanoyl-sn-glycerol 3-phosphate  (cytosol_0)
   Genes: (kb|g.1050.peg.1657) or (kb|g.1050.peg.3370)

59. CDP-diacylglycerol synthetase (n-C18:0) (rxn08311_c0), EC 2.7.7.41
   CTP + 1,2-dioctadecanoyl-sn-glycerol 3-phosphate ⇌ PPi + CDP-1,2-dioctadecanoylglycerol  (cytosol_0)
   Genes: kb|g.1050.peg.1883

60. Phosphatidylserine syntase (n-C18:0) (rxn09210_c0), EC 2.7.8.8
   L-Serine + CDP-1,2-dioctadecanoylglycerol → CMP + H+ + phosphatidylserine dioctadecanoyl  (cytosol_0)
   Genes: kb|g.1050.peg.1555

61. Phosphatidylserine decarboxylase (n-C18:0) (rxn09202_c0), EC 4.1.1.65
   2 H+ + phosphatidylserine dioctadecanoyl ⇌ CO2 + phosphatidylethanolamine dioctadecanoyl  (cytosol_0)
   Genes: kb|g.1050.peg.1617

62. Phosphatidylglycerol synthase (n-C18:0) (rxn09113_c0), EC 2.7.8.5
   Glycerol-3-phosphate + CDP-1,2-dioctadecanoylglycerol ⇌ CMP + Phosphatidylglycerophosphate dioctadecanoyl  (cytosol_0)
   Genes: (kb|g.1050.peg.554) or (kb|g.1050.peg.1279)

63. phosphatidylglycerol phosphate phosphatase (n-C18:0) (rxn09106_c0), EC 3.1.3.27
   H2O + Phosphatidylglycerophosphate dioctadecanoyl → Phosphate + H+ + Phosphatidylglycerol dioctadecanoyl  (cytosol_0)
   Genes: unknown gene

64. Phosphatidate phosphatase (n-C18:0) (rxn09067_c0), EC 3.1.3.4
   H2O + 1,2-dioctadecanoyl-sn-glycerol 3-phosphate → Phosphate + H+ + 1,2-Diacyl-sn-glycerol dioctadecanoyl  (cytosol_0)
   Genes: unknown gene

65. stearoyl-UDP-glucosyltransferase (monoglucosyl) (rxn10282_c0)
   UDP-glucose + 1,2-Diacyl-sn-glycerol dioctadecanoyl ⇌ UDP + Monoglucosyl-1,2 distearoylglycerol  (cytosol_0)
   Genes: kb|g.1050.peg.1443

66. stearoyl-UDP-glucosyltransferase (diglucosyl) (rxn10273_c0)
   UDP-glucose + Monoglucosyl-1,2 distearoylglycerol ⇌ UDP + Diglucosyl-1,2 distearoylglycerol  (cytosol_0)
   Genes: kb|g.1050.peg.1443

67. stearoyl-lipoteichoic acid synthesis (n=24), linked, unsubstituted (rxn10291_c0), EC 2.7.8.12
   24 CDPglycerol + Diglucosyl-1,2 distearoylglycerol ⇌ 24 CMP + Stearoyllipoteichoic acid (n=24), linked, unsubstituted  (cytosol_0)
   Genes: (kb|g.1050.peg.1522) or (kb|g.1050.peg.2817)

68. stearoyl-lipoteichoic acid synthesis (n=24), linked, glucose substituted (rxn10300_c0), EC 2.4.1.52
   24 UDP-glucose + Stearoyllipoteichoic acid (n=24), linked, unsubstituted → 24 UDP + Stearoyllipoteichoic acid (n=24), linked, glucose substituted  (cytosol_0)
   Genes: unknown gene

69. stearoyl-lipoteichoic acid synthesis (n=24), linked, N-acetylglucosamine substituted (rxn10309_c0), EC 2.7.8.-
   24 UDP-N-acetylglucosamine + Stearoyllipoteichoic acid (n=24), linked, unsubstituted → 24 UDP + Stearoyllipoteichoic acid (n=24), linked, N-acetyl-D-glucosamine  (cytosol_0)
   Genes: unknown gene

70. stearoyl-lipoteichoic acid synthesis (n=24), unlinked, D-alanine substituted (rxn10318_c0)
   24 ATP + 24 D-Alanine + Stearoyllipoteichoic acid (n=24), linked, unsubstituted → 24 PPi + 24 AMP + Stearoyllipoteichoic acid (n=24), linked, D-alanine substituted  (cytosol_0)
   Genes: unknown gene

71. 3-methylbutanoyl-CoA:[acyl-carrier-protein] transferase (rxn05383_c0), EC 2.3.1.0
   Isovaleryl-CoA + ACP ⇌ CoA + isovaleryl-ACP  (cytosol_0)
   Genes: kb|g.1050.peg.3968

72. 3-methylbutanoyl-ACP:malonyl-[acyl-carrier-protein] C-acyltransferase (decarboxylating) (rxn05384_c0), EC 2.3.1.0
   H+ + Malonyl-acyl-carrierprotein- + isovaleryl-ACP → CO2 + ACP + 5-methyl-3-oxo-hexanoyl-ACP  (cytosol_0)
   Genes: unknown gene and (kb|g.1050.peg.3695)

73. 14-methyl-pentadecanoyl-ACP:[acyl-carrier-protein] transferase (rxn05456_c0), EC 2.3.1.0
   CoA + 14-methyl-pentadecanoyl-ACP ⇌ fa6coa + ACP  (cytosol_0)
   Genes: kb|g.1050.peg.3968

74. isohexadecanoyl-1-acylglycerol-3-phosphate O-acyltransferase (rxn10219_c0), EC 2.3.1.51
   fa6coa + 1-isohexadecanoyl-sn-glycerol 3-phosphate → CoA + 1,2-diisohexadecanoyl-sn-glycerol 3-phosphate  (cytosol_0)
   Genes: (kb|g.1050.peg.1657) or (kb|g.1050.peg.3370)

75. isohexadecanoyl-phosphatidate cytidylyltransferase (rxn10225_c0), EC 2.7.7.41
   CTP + 1,2-diisohexadecanoyl-sn-glycerol 3-phosphate ⇌ PPi + CDP-1,2-diisohexadecanoylglycerol  (cytosol_0)
   Genes: kb|g.1050.peg.1883

76. isohexadecanoyl-CDPdiacylglycerol:sn-glycerol-3-phosphate 3-phosphatidyltransferase (rxn10264_c0), EC 2.7.8.5
   Glycerol-3-phosphate + CDP-1,2-diisohexadecanoylglycerol ⇌ CMP + Diisohexadecanoylphosphatidylglycerophosphate  (cytosol_0)
   Genes: (kb|g.1050.peg.554) or (kb|g.1050.peg.1279)

77. isohexadecanoyl-CDPdiacylglycerol-serine O-phosphatidyltransferase (rxn10231_c0), EC 2.7.8.8
   L-Serine + CDP-1,2-diisohexadecanoylglycerol → CMP + H+ + Diisohexadecanoylphosphatidylserine  (cytosol_0)
   Genes: kb|g.1050.peg.1555

78. isohexadecanoyl-phosphatidylserine decarboxylase (rxn10237_c0), EC 4.1.1.65
   2 H+ + Diisohexadecanoylphosphatidylserine ⇌ CO2 + Diisohexadecanoylphosphatidylethanolamine  (cytosol_0)
   Genes: kb|g.1050.peg.1617

79. isohexadecanoyl-glycerol-3-phosphate O-acyltransferase (rxn10210_c0), EC 2.3.1.15
   Glycerol-3-phosphate + fa6coa → CoA + 1-isohexadecanoyl-sn-glycerol 3-phosphate  (cytosol_0)
   Genes: ((kb|g.1050.peg.1794) or (kb|g.1050.peg.1700)) and (kb|g.1050.peg.1054)

80. 12-methyl-tridecanoyl-ACP:[acyl-carrier-protein] transferase (rxn05455_c0), EC 2.3.1.0
   CoA + 12-methyl-tridecanoyl-ACP ⇌ fa1coa + ACP  (cytosol_0)
   Genes: kb|g.1050.peg.3968

81. isotetradecanoyl-glycerol-3-phosphate O-acyltransferase (rxn10207_c0), EC 2.3.1.15
   Glycerol-3-phosphate + fa1coa → CoA + 1-isotetradecanoyl-sn-glycerol 3-phosphate  (cytosol_0)
   Genes: ((kb|g.1050.peg.1794) or (kb|g.1050.peg.1700)) and (kb|g.1050.peg.1054)

82. isotetradecanoyl-1-acylglycerol-3-phosphate O-acyltransferase (rxn10216_c0), EC 2.3.1.51
   fa1coa + 1-isotetradecanoyl-sn-glycerol 3-phosphate → CoA + 1,2-diisotetradecanoyl-sn-glycerol 3-phosphate  (cytosol_0)
   Genes: (kb|g.1050.peg.1657) or (kb|g.1050.peg.3370)

83. isotetradecanoyl-phosphatidate cytidylyltransferase (rxn10222_c0), EC 2.7.7.41
   CTP + 1,2-diisotetradecanoyl-sn-glycerol 3-phosphate ⇌ PPi + CDP-1,2-diisotetradecanoylglycerol  (cytosol_0)
   Genes: kb|g.1050.peg.1883

84. isotetradecanoyl-CDPdiacylglycerol:sn-glycerol-3-phosphate 3-phosphatidyltransferase (rxn10261_c0), EC 2.7.8.5
   Glycerol-3-phosphate + CDP-1,2-diisotetradecanoylglycerol ⇌ CMP + Diisotetradecanoylphosphatidylglycerophosphate  (cytosol_0)
   Genes: (kb|g.1050.peg.554) or (kb|g.1050.peg.1279)

85. isotetradecanoyl-CDPdiacylglycerol-serine O-phosphatidyltransferase (rxn10228_c0), EC 2.7.8.8
   L-Serine + CDP-1,2-diisotetradecanoylglycerol → CMP + H+ + Diisotetradecanoylphosphatidylserine  (cytosol_0)
   Genes: kb|g.1050.peg.1555

86. isotetradecanoyl-phosphatidylserine decarboxylase (rxn10234_c0), EC 4.1.1.65
   2 H+ + Diisotetradecanoylphosphatidylserine ⇌ CO2 + Diisotetradecanoylphosphatidylethanolamine  (cytosol_0)
   Genes: kb|g.1050.peg.1617

87. 12-methyl-tetra-decanoyl-ACP:[acyl-carrier-protein] transferase (rxn05451_c0), EC 2.3.1.0
   CoA + 12-methyl-tetra-decanoyl-ACP ⇌ fa4coa + ACP  (cytosol_0)
   Genes: kb|g.1050.peg.3968

88. anteisopentadecanoyl-glycerol-3-phosphate O-acyltransferase (rxn10209_c0), EC 2.3.1.15
   Glycerol-3-phosphate + fa4coa → CoA + 1-anteisopentadecanoyl-sn-glycerol 3-phosphate  (cytosol_0)
   Genes: ((kb|g.1050.peg.1794) or (kb|g.1050.peg.1700)) and (kb|g.1050.peg.1054)

89. anteisopentadecanoyl-1-acylglycerol-3-phosphate O-acyltransferase (rxn10218_c0), EC 2.3.1.51
   fa4coa + 1-anteisopentadecanoyl-sn-glycerol 3-phosphate → CoA + 1,2-dianteisopentadecanoyl-sn-glycerol 3-phosphate  (cytosol_0)
   Genes: (kb|g.1050.peg.1657) or (kb|g.1050.peg.3370)

90. anteisopentadecanoyl-phosphatidate cytidylyltransferase (rxn10224_c0), EC 2.7.7.41
   CTP + 1,2-dianteisopentadecanoyl-sn-glycerol 3-phosphate ⇌ PPi + CDP-1,2-dianteisopentadecanoylglycerol  (cytosol_0)
   Genes: kb|g.1050.peg.1883

91. anteisopentadecanoyl-CDPdiacylglycerol-serine O-phosphatidyltransferase (rxn10230_c0), EC 2.7.8.8
   L-Serine + CDP-1,2-dianteisopentadecanoylglycerol → CMP + H+ + Dianteisopentadecanoylphosphatidylserine  (cytosol_0)
   Genes: kb|g.1050.peg.1555

92. anteisopentadecanoyl-phosphatidylserine decarboxylase (rxn10236_c0), EC 4.1.1.65
   2 H+ + Dianteisopentadecanoylphosphatidylserine ⇌ CO2 + Dianteisopentadecanoylphosphatidylethanolamine  (cytosol_0)
   Genes: kb|g.1050.peg.1617

93. anteisopentadecanoyl-CDPdiacylglycerol:sn-glycerol-3-phosphate 3-phosphatidyltransferase (rxn10263_c0), EC 2.7.8.5
   Glycerol-3-phosphate + CDP-1,2-dianteisopentadecanoylglycerol ⇌ CMP + Dianteisopentadecanoylphosphatidylglycerophosphate  (cytosol_0)
   Genes: (kb|g.1050.peg.554) or (kb|g.1050.peg.1279)

94. 2-methylbutanoyl-CoA:[acyl-carrier-protein] transferase (rxn05358_c0), EC 2.3.1.0
   2-Methylbutyryl-CoA + ACP ⇌ CoA + 2-methylbutyryl-ACP  (cytosol_0)
   Genes: kb|g.1050.peg.3968

95. 4-methyl-3-oxo-hexanoyl-ACP:malonyl-[acyl-carrier-protein] C-acyltransferase (decarboxylating) (rxn05359_c0), EC 2.3.1.0
   H+ + Malonyl-acyl-carrierprotein- + 2-methylbutyryl-ACP → CO2 + ACP + 4-methyl-3-oxo-hexanoyl-ACP  (cytosol_0)
   Genes: unknown gene and (kb|g.1050.peg.3695)

96. tetradecanoyl-ACP:[acyl-carrier-protein] transferase (rxn05457_c0)
   CoA + Myristoyl-ACP ⇌ Myristoyl-CoA + ACP  (cytosol_0)
   Genes: kb|g.1050.peg.3968

97. 15-methyl-hexa-decanoyl-ACP:[acyl-carrier-protein] transferase (rxn05454_c0), EC 2.3.1.0
   CoA + 15-methyl-hexa-decanoyl-ACP ⇌ fa11coa + ACP  (cytosol_0)
   Genes: kb|g.1050.peg.3968

98. isoheptadecanoyl-1-acylglycerol-3-phosphate O-acyltransferase (rxn10214_c0), EC 2.3.1.51
   fa11coa + 1-isoheptadecanoyl-sn-glycerol 3-phosphate → CoA + 1,2-diisoheptadecanoyl-sn-glycerol 3-phosphate  (cytosol_0)
   Genes: (kb|g.1050.peg.1657) or (kb|g.1050.peg.3370)

99. isoheptadecanoyl-phosphatidate cytidylyltransferase (rxn10220_c0), EC 2.7.7.41
   CTP + 1,2-diisoheptadecanoyl-sn-glycerol 3-phosphate ⇌ PPi + CDP-1,2-diisoheptadecanoylglycerol  (cytosol_0)
   Genes: kb|g.1050.peg.1883

100. isoheptadecanoyl-CDPdiacylglycerol-serine O-phosphatidyltransferase (rxn10226_c0), EC 2.7.8.8
   L-Serine + CDP-1,2-diisoheptadecanoylglycerol → CMP + H+ + Diisoheptadecanoylphosphatidylserine  (cytosol_0)
   Genes: kb|g.1050.peg.1555

101. isoheptadecanoyl-phosphatidylserine decarboxylase (rxn10232_c0), EC 4.1.1.65
   2 H+ + Diisoheptadecanoylphosphatidylserine ⇌ CO2 + Diisoheptadecanoylphosphatidylethanolamine  (cytosol_0)
   Genes: kb|g.1050.peg.1617

102. isoheptadecanoyl-phosphatidic acid phosphatase (rxn10238_c0), EC 3.1.3.4
   H2O + 1,2-diisoheptadecanoyl-sn-glycerol 3-phosphate → Phosphate + H+ + 1,2-Diisoheptadecanoyl-sn-glycerol  (cytosol_0)
   Genes: unknown gene

103. isoheptadecanoyl-UDP-glucosyltransferase (monoglucosyl) (rxn10283_c0)
   UDP-glucose + 1,2-Diisoheptadecanoyl-sn-glycerol ⇌ UDP + Monoglucosyl-1,2 diisoheptadecanoylglycerol  (cytosol_0)
   Genes: kb|g.1050.peg.1443

104. isoheptadecanoyl-UDP-glucosyltransferase (diglucosyl) (rxn10274_c0)
   UDP-glucose + Monoglucosyl-1,2 diisoheptadecanoylglycerol ⇌ UDP + Diglucosyl-1,2 diisoheptadecanoylglycerol  (cytosol_0)
   Genes: kb|g.1050.peg.1443

105. isoheptadecanoyl-lipoteichoic acid synthesis (n=24), linked, unsubstituted (rxn10292_c0), EC 2.7.8.12
   24 CDPglycerol + Diglucosyl-1,2 diisoheptadecanoylglycerol ⇌ 24 CMP + Isoheptadecanoyllipoteichoic acid (n=24), linked, unsubstituted  (cytosol_0)
   Genes: (kb|g.1050.peg.1522) or (kb|g.1050.peg.2817)

106. isoheptadecanoyl-lipoteichoic acid synthesis (n=24), linked, glucose substituted (rxn10301_c0), EC 2.4.1.52
   24 UDP-glucose + Isoheptadecanoyllipoteichoic acid (n=24), linked, unsubstituted → 24 UDP + Isoheptadecanoyllipoteichoic acid (n=24), linked, glucose substituted  (cytosol_0)
   Genes: unknown gene

107. isoheptadecanoyl-lipoteichoic acid synthesis (n=24), unlinked, D-alanine substituted (rxn10319_c0)
   24 ATP + 24 D-Alanine + Isoheptadecanoyllipoteichoic acid (n=24), linked, unsubstituted → 24 PPi + 24 AMP + Isoheptadecanoyllipoteichoic acid (n=24), linked, D-alanine substituted  (cytosol_0)
   Genes: unknown gene

108. isoheptadecanoyl-lipoteichoic acid synthesis (n=24), linked, N-acetylglucosamine substituted (rxn10310_c0), EC 2.7.8.-
   24 UDP-N-acetylglucosamine + Isoheptadecanoyllipoteichoic acid (n=24), linked, unsubstituted → 24 UDP + Isoheptadecanoyllipoteichoic acid (n=24), linked, N-acetyl-D-glucosamine  (cytosol_0)
   Genes: unknown gene

109. isoheptadecanoyl-glycerol-3-phosphate O-acyltransferase (rxn10205_c0), EC 2.3.1.15
   Glycerol-3-phosphate + fa11coa → CoA + 1-isoheptadecanoyl-sn-glycerol 3-phosphate  (cytosol_0)
   Genes: ((kb|g.1050.peg.1794) or (kb|g.1050.peg.1700)) and (kb|g.1050.peg.1054)